MethanosarcinaMazei.mdl (vicru93/Community-scale-metabolic-modelling-in-AD): Transport, Mitochondrial
Organism: an organism or community that the file does not name
3 reactions and 5 genes.
The model file names no subsystems; reactions are grouped by the subsystem or pathway that their identifiers have in BiGG, VMH, KEGG or MetaCyc, so a group may be only a fragment of its pathway.

1. Aspartate-H+ symport
   L-Aspartate [extracellular space] + H+ [extracellular space] <=> L-Aspartate [cytosol] + H+ [cytosol]
   Genes: Methanosarcina_Mazei_REF.CDS.1715

2. iron (II) transport via diffusion (extracellular to periplasm)
   Fe2+ [cytosol] <=> Fe2+ [extracellular space]
   Genes: Methanosarcina_Mazei_REF.CDS.329_mRNA and Methanosarcina_Mazei_REF.CDS.329 and Methanosarcina_Mazei_REF.CDS.2707_mRNA and Methanosarcina_Mazei_REF.CDS.2707

3. ethanol transport via diffusion (extracellular to periplasm)
   Ethanol [cytosol] <=> Ethanol [extracellular space]